One subsystem of input (galaxyproject/tools-iuc), a genome-scale metabolic model of an organism or community that the file does not name: 3 reactions.
The model file names no subsystems; reactions are grouped by the subsystem or pathway that their identifiers have in BiGG, VMH, KEGG or MetaCyc, so a group may be only a fragment of its pathway.

reaction | equation | compartment | EC | gene rule | PMID
(3R)-3-Hydroxytetradecanoyl-[acyl-carrier-protein]:NADP+ oxidoreductase | NADP + HMA <=> H+ + NADPH + 3-oxotetradecanoyl-acp | cytosol | 1.1.1.100, 2.3.1.85, 2.3.1.86 | - | -
dodecanoyl-[acyl-carrier-protein]:malonyl-[acyl-carrier-protein] C-acyltransferase (decarboxylating) | H+ + Dodecanoyl-ACP + Malonyl-acyl-carrierprotein- => CO2 + ACP + 3-oxotetradecanoyl-acp | cytosol | 2.3.1.179, 2.3.1.180, 2.3.1.41 | - | -
Malonyl-CoA:[acyl-carrier-protein] S-malonyltransferase | ACP + Malonyl-CoA => CoA + Malonyl-acyl-carrierprotein- | cytosol | 2.3.1.39, 2.3.1.85, 2.3.1.86 | - | -

Subsystem: Fatty acid biosynthesis